One subsystem of PR_BR_Cellulose (itsamit/BovineGut), a genome-scale metabolic model of an organism or community that the file does not name: 41 reactions and 24 genes.
The model file names no subsystems; reactions are grouped by the subsystem or pathway that their identifiers have in BiGG, VMH, KEGG or MetaCyc, so a group may be only a fragment of its pathway.

1. ATP:L-glutamate 5-phosphotransferase, EC 2.7.2.11
   L-Glutamate + ATP <-> L-Glutamyl 5-phosphate + ADP  (c0br)
   Genes: fig|6666666.1104739.peg.1701

2. L glutamate 5 semialdehyde NADP plus 5 oxidoreductase phosphorylating, EC 1.2.1.41
   NADPH + H+ + L-Glutamyl 5-phosphate -> NADP + Phosphate + L-Glutamate5-semialdehyde  (c0br)
   Genes: fig|6666666.1104739.peg.339

3. L-glutamate 5-semialdehyde dehydratase (spontaneous)
   L-Glutamate5-semialdehyde -> 1-Pyrroline-5-carboxylate + H2O + H+  (c0br)
   Genes: unknown gene

4. L-Proline:NADP+ 5-oxidoreductase, EC 1.5.1.2
   NADP + L-Proline <-> NADPH + 2 H+ + 1-Pyrroline-5-carboxylate  (c0br)
   Genes: fig|6666666.1104739.peg.21

5. L-Proline:NAD+ 5-oxidoreductase, EC 1.5.1.2
   NAD + L-Proline <-> NADH + 2 H+ + 1-Pyrroline-5-carboxylate  (c0br)
   Genes: fig|6666666.1104739.peg.21

6. Acetyl-CoA:L-glutamate N-acetyltransferase, EC 2.3.1.1
   L-Glutamate + Acetyl-CoA -> N-Acetyl-L-glutamate + H+ + CoA  (c0br)
   Genes: fig|6666666.1104739.peg.311

7. ATP:N-acetyl-L-glutamate 5-phosphotransferase, EC 2.7.2.8
   ATP + N-Acetyl-L-glutamate <-> ADP + n-acetylglutamyl-phosphate  (c0br)

8. N acetyl L glutamate 5 semialdehyde NADP plus 5 oxidoreductase phosphrylating, EC 1.2.1.38
   n-acetylglutamyl-phosphate + NADPH + H+ -> 2-Acetamido-5-oxopentanoate + NADP + Phosphate  (c0br)
   Genes: fig|6666666.1104739.peg.310

9. N2-Acetyl-L-ornithine:2-oxoglutarate aminotransferase, EC 2.6.1.11
   L-Glutamate + 2-Acetamido-5-oxopentanoate -> 2-Oxoglutarate + N-Acetylornithine  (c0br)

10. N2-Acetyl-L-ornithine:L-glutamate N-acetyltransferase, EC 2.3.1.35
   N-Acetylornithine + L-Glutamate -> Ornithine + N-Acetyl-L-glutamate  (c0br)
   Genes: fig|6666666.1104739.peg.311

11. L ornithine carboxy lyase putrescine forming, EC 4.1.1.17
   Ornithine + H+ -> Putrescine + CO2  (c0br)
   Genes: fig|6666666.1104739.peg.1424

12. L Arginine 4 aminobutanoate amidinotransferase, EC 2.1.4.1
   L-Arginine + GABA <-> 4-Guanidinobutanoate + Ornithine  (c0br)
   Genes: fig|6666666.1104739.peg.395

13. Carbamoyl-phosphate:L-ornithine carbamoyltransferase, EC 2.1.3.3
   Ornithine + Carbamoylphosphate -> Phosphate + H+ + Citrulline  (c0br)
   Genes: fig|6666666.1104739.peg.314

14. N-acetyl-L-citrulline amidohydrolase, EC 3.5.1.16
   H2O + N-Acetyl-L-citrulline <-> Acetate + Citrulline  (c0br)

15. carbamoyl-phosphate:N2-acetyl-L-ornithine carbamoyltransferase, EC 2.1.3.9
   Carbamoylphosphate + N-Acetylornithine -> N-Acetyl-L-citrulline + Phosphate + H+  (c0br)
   Genes: fig|6666666.1104739.peg.396

16. 1-Pyrroline-4-hydroxy-2-carboxylate aminohydrolase (decyclizing), EC 3.5.4.22
   2,5-Dioxopentanoate + NH3 -> 1-Pyrroline-4-hydroxy-2-carboxylate + H2O + H+  (c0br)
   Genes: fig|6666666.1104739.peg.857

17. gamma-glutamyl-gamma aminobutyric acid dehydrogenase, EC 1.2.1.-
   gamma-glutamyl-gamma-butyraldehyde + H2O + NADP -> gamma-Glutamyl-GABA + NADPH + 2 H+  (c0br)
   Genes: fig|6666666.1104739.peg.1038

18. 4-aminobutanal:NAD+ 1-oxidoreductase, EC 1.2.1.-, 1.2.1.19, 1.2.1.3
   4-Aminobutanal + H2O + NAD -> NADH + 2 H+ + GABA  (c0br)
   Genes: fig|6666666.1104739.peg.1038

19. rxn05126, EC 1.2.1.-
   H2O + NAD + gamma-glutamyl-gamma-butyraldehyde -> NADH + 2 H+ + gamma-Glutamyl-GABA  (c0br)
   Genes: fig|6666666.1104739.peg.1038

20. Urea-1-carboxylate amidohydrolase, EC 3.5.1.54
   H2O + 3 H+ + Allophanate -> 2 CO2 + 2 NH3  (c0br)
   Genes: (fig|6666666.1104739.peg.1859) and (fig|6666666.1104739.peg.1859)

21. L-Arginine amidinohydrolase, EC 3.5.3.1
   H2O + L-Arginine -> Ornithine + Urea  (c0br)

22. ATP:L-glutamate 5-phosphotransferase, EC 2.7.2.11
   L-Glutamate + ATP <-> L-Glutamyl 5-phosphate + ADP  (c0pr)
   Genes: fig|6666666.670881.peg.2314

23. L glutamate 5 semialdehyde NADP plus 5 oxidoreductase phosphorylating, EC 1.2.1.41
   NADPH + H+ + L-Glutamyl 5-phosphate -> NADP + Phosphate + L-Glutamate5-semialdehyde  (c0pr)
   Genes: fig|6666666.670881.peg.2315

24. L-glutamate 5-semialdehyde dehydratase (spontaneous)
   L-Glutamate5-semialdehyde -> 1-Pyrroline-5-carboxylate + H2O + H+  (c0pr)
   Genes: unknown gene

25. L-Proline:NADP+ 5-oxidoreductase, EC 1.5.1.2
   NADP + L-Proline <-> NADPH + 2 H+ + 1-Pyrroline-5-carboxylate  (c0pr)
   Genes: fig|6666666.670881.peg.2309

26. L-Proline:NAD+ 5-oxidoreductase, EC 1.5.1.2
   NAD + L-Proline <-> NADH + 2 H+ + 1-Pyrroline-5-carboxylate  (c0pr)
   Genes: fig|6666666.670881.peg.2309

27. L-Ornithine:2-oxo-acid aminotransferase, EC 2.6.1.13
   L-Glutamate5-semialdehyde + L-Glutamate <-> Ornithine + 2-Oxoglutarate  (c0pr)
   Genes: unknown gene

28. L ornithine carboxy lyase putrescine forming, EC 4.1.1.17
   Ornithine + H+ -> Putrescine + CO2  (c0pr)
   Genes: fig|6666666.670881.peg.487

29. carboxyspermidine:NADP+ oxidoreductase, EC 1.5.1.-, 1.5.1.43
   NADPH + H+ + Putrescine + L-Aspartate4-semialdehyde <-> (2S)-2-amino-5-[(3-aminopropyl)amino]pentanoate + H2O + NADP  (c0pr)

30. carboxyspermidine carboxy-lyase (spermidine-forming), EC 4.1.1.-, 4.1.1.96
   (2S)-2-amino-5-[(3-aminopropyl)amino]pentanoate + H+ -> CO2 + Spermidine  (c0pr)

31. N2-Acetyl-L-ornithine amidohydrolase, EC 3.5.1.14, 3.5.1.16
   H2O + N-Acetylornithine <-> Acetate + Ornithine  (c0pr)
   Genes: fig|6666666.670881.peg.672

32. Carbamoyl-phosphate:L-ornithine carbamoyltransferase, EC 2.1.3.3
   Ornithine + Carbamoylphosphate -> Citrulline + Phosphate + H+  (c0pr)
   Genes: unknown gene

33. Creatinine iminohydrolase, EC 3.5.4.1, 3.5.4.21
   Creatinine + H2O + H+ <-> N-Methylhydantoin + NH3  (c0pr)
   Genes: fig|6666666.670881.peg.2013

34. 1-Pyrroline-4-hydroxy-2-carboxylate aminohydrolase (decyclizing), EC 3.5.4.22
   2,5-Dioxopentanoate + NH3 -> 1-Pyrroline-4-hydroxy-2-carboxylate + H2O + H+  (c0pr)
   Genes: fig|6666666.670881.peg.2509

35. carbamoyl-phosphate:N2-succinyl-L-ornithine carbamoyltransferase, EC 2.1.3.11
   Carbamoylphosphate + N2-Succinyl-L-ornithine + H+ <-> N-Succinyl-L-citrulline + Phosphate  (c0pr)
   Genes: fig|6666666.670881.peg.2317

36. gamma-glutamyl-gamma aminobutyric acid dehydrogenase, EC 1.2.1.-
   gamma-glutamyl-gamma-butyraldehyde + H2O + NADP -> gamma-Glutamyl-GABA + NADPH + 2 H+  (c0pr)
   Genes: fig|6666666.670881.peg.47

37. L arginine carboxy lyase agmatine forming, EC 4.1.1.19
   L-Arginine + H+ -> Agmatine + CO2  (c0pr)
   Genes: fig|6666666.670881.peg.2743

38. Agmatine iminohydrolase, EC 3.5.3.12
   H2O + Agmatine -> N-Carbamoylputrescine + NH3  (c0pr)
   Genes: fig|6666666.670881.peg.1492

39. carbamoyl-phosphate:N2-acetyl-L-ornithine carbamoyltransferase, EC 2.1.3.9
   N-Acetylornithine + Carbamoylphosphate -> N-Acetyl-L-citrulline + Phosphate + H+  (c0pr)
   Genes: fig|6666666.670881.peg.397

40. 4-aminobutanal:NAD+ 1-oxidoreductase, EC 1.2.1.-, 1.2.1.19, 1.2.1.3
   4-Aminobutanal + H2O + NAD -> GABA + NADH + 2 H+  (c0pr)
   Genes: fig|6666666.670881.peg.47

41. rxn05126, EC 1.2.1.-
   H2O + NAD + gamma-glutamyl-gamma-butyraldehyde -> NADH + 2 H+ + gamma-Glutamyl-GABA  (c0pr)
   Genes: fig|6666666.670881.peg.47

Genes: fig|6666666.1104739.peg.1701, fig|6666666.1104739.peg.311, fig|6666666.1104739.peg.1424, fig|6666666.1104739.peg.857, fig|6666666.1104739.peg.1038, fig|6666666.1104739.peg.21, fig|6666666.1104739.peg.396, fig|6666666.1104739.peg.395, fig|6666666.1104739.peg.339, fig|6666666.1104739.peg.310, fig|6666666.1104739.peg.1859, fig|6666666.1104739.peg.314, fig|6666666.670881.peg.2314, fig|6666666.670881.peg.2013, fig|6666666.670881.peg.487, fig|6666666.670881.peg.2509, fig|6666666.670881.peg.2317, fig|6666666.670881.peg.47, fig|6666666.670881.peg.2743, fig|6666666.670881.peg.2309, fig|6666666.670881.peg.397, fig|6666666.670881.peg.672, fig|6666666.670881.peg.2315, fig|6666666.670881.peg.1492

Subsystem: Arginine and proline metabolism